Membrane Lipid Metabolism in an organism or community that the file does not name
Subsystem of ST32123_grampos_2022gapclosed (jeremymchacon/comets_protocols), a genome-scale metabolic model of an organism or community that the file does not name. It holds 57 reactions and 44 genes.
The model file names no subsystems; reactions are grouped by the subsystem or pathway that their identifiers have in BiGG, VMH, KEGG or MetaCyc, so a group may be only a fragment of its pathway.

reaction | equation | compartment | EC | gene rule | PMID
Acyl-CoA dehydrogenase (butanoyl-CoA) | Butanoyl-CoA + FAD ⇌ Crotonoyl-CoA + FADH2 | cytosol | 1.3.99.3 | G_ST2782288551 or ST2782290083 or ST2782290496 or ST2782291175 or ST2782292952 or ST2782293296 or ST2782294188 | -
3-hydroxyacyl-CoA dehydratase (3-hydroxybutanoyl-CoA) | (S)-3-Hydroxybutanoyl-CoA ⇌ Crotonoyl-CoA + H2O | cytosol | 4.2.1.55 | G_ST2782287678 or ST2782291956 or ST2782292073 or ST2782292137 or ST2782292494 or ST2782293035 or ST2782294203 | -
Acyl-CoA dehydrogenase (hexanoyl-CoA) | FAD + Hexanoyl-CoA (n-C6:0CoA) ⇌ FADH2 + Trans-Hex-2-enoyl-CoA | cytosol | 1.3.99.3 | G_ST2782288551 or ST2782290083 or ST2782290496 or ST2782291175 or ST2782292952 or ST2782293296 or ST2782294188 | -
3-hydroxyacyl-CoA dehydratase (3-hydroxyhexanoyl-CoA) | (S)-3-Hydroxyhexanoyl-CoA ⇌ H2O + Trans-Hex-2-enoyl-CoA | cytosol | 4.2.1.74 | G_ST2782287678 or ST2782288701 or ST2782291956 or ST2782292073 or ST2782292137 or ST2782292494 or ST2782293035 or ST2782294203 | -
Acyl-CoA dehydrogenase (octanoyl-CoA) | FAD + Octanoyl-CoA (n-C8:0CoA) ⇌ FADH2 + Trans-Oct-2-enoyl-CoA | cytosol | 1.3.99.3 | G_ST2782288551 or ST2782290083 or ST2782290496 or ST2782291175 or ST2782292952 or ST2782294188 | -
3-hydroxyacyl-CoA dehydratase (3-hydroxyoctanoyl-CoA) | (S)-3-Hydroxyoctanoyl-CoA ⇌ H2O + Trans-Oct-2-enoyl-CoA | cytosol | 4.2.1.74 | G_ST2782287678 or ST2782288701 or ST2782291956 or ST2782292073 or ST2782292137 or ST2782292494 or ST2782293035 or ST2782294203 | -
Acyl-CoA dehydrogenase (dodecanoyl-CoA) | Dodecanoyl-CoA (n-C12:0CoA) + FAD → Trans-Dodec-2-enoyl-CoA + FADH2 | cytosol | 1.3.99.3 | G_ST2782288551 or ST2782290083 or ST2782290496 or ST2782291175 or ST2782292952 or ST2782294188 | -
3-hydroxyacyl-CoA dehydratase (3-hydroxydodecanoyl-CoA) | (S)-3-Hydroxydodecanoyl-CoA ⇌ Trans-Dodec-2-enoyl-CoA + H2O | cytosol | 4.2.1.74 | G_ST2782287678 or ST2782292073 or ST2782292137 or ST2782292494 or ST2782293035 or ST2782294203 | -
Acyl-CoA dehydrogenase (tetradecanoyl-CoA) | FAD + Tetradecanoyl-CoA (n-C14:0CoA) ⇌ FADH2 + Trans-Tetradec-2-enoyl-CoA | cytosol | 1.3.99.3 | G_ST2782288551 or ST2782290083 or ST2782290496 or ST2782291175 or ST2782292952 or ST2782294188 | -
3-cis-2-trans-enoyl-CoA isomerase | Tetradecenoyl-CoA (n-C14:1CoA) ⇌ Trans-Tetradec-2-enoyl-CoA | cytosol | 5.3.3.8 | G_ST2782287678 or ST2782292073 or ST2782292137 or ST2782292494 or ST2782294203 | -
3-hydroxyacyl-CoA dehydratase (3-hydroxytetradecanoyl-CoA) | (S)-3-Hydroxytetradecanoyl-CoA ⇌ H2O + Trans-Tetradec-2-enoyl-CoA | cytosol | 4.2.1.74 | G_ST2782287678 or ST2782288701 or ST2782291956 or ST2782292073 or ST2782292137 or ST2782292494 or ST2782293035 or ST2782294203 | -
Acyl-CoA dehydrogenase (octadecanoyl-CoA) | FAD + Stearoyl-CoA (n-C18:0CoA) ⇌ FADH2 + Trans-Octadec-2-enoyl-CoA | cytosol | - | G_ST2782288551 or ST2782290083 or ST2782290496 or ST2782291175 or ST2782292952 or ST2782294188 | -
3-cis-2-trans-enoyl-CoA isomerase | Octadecenoyl-CoA (n-C18:1CoA) ⇌ Trans-Octadec-2-enoyl-CoA | cytosol | 5.3.3.8 | G_ST2782287678 or ST2782292073 or ST2782292137 or ST2782292494 or ST2782294203 | -
3-hydroxyacyl-CoA dehydratase (3-hydroxyoctadecanoyl-CoA) | (S)-3-Hydroxyoctadecanoyl-CoA ⇌ H2O + Trans-Octadec-2-enoyl-CoA | cytosol | 4.2.1.134 | G_ST2782287678 or ST2782292073 or ST2782292137 or ST2782292494 or ST2782293035 or ST2782294203 | -
3-cis-2-trans-enoyl-CoA isomerase | Hexadecenoyl-CoA (n-C16:1CoA) ⇌ Trans-Hexadec-2-enoyl-CoA | cytosol | 5.3.3.8 | G_ST2782287678 or ST2782292073 or ST2782292137 or ST2782292494 or ST2782294203 | -
Acyl-CoA dehydrogenase (hexadecanoyl-CoA) | FAD + Palmitoyl-CoA (n-C16:0CoA) ⇌ FADH2 + Trans-Hexadec-2-enoyl-CoA | cytosol | 1.3.99.3 | G_ST2782288551 or ST2782290083 or ST2782290496 or ST2782291175 or ST2782292952 or ST2782294188 | -
3-hydroxyacyl-CoA dehydratase (3-hydroxyhexadecanoyl-CoA) | (S)-3-Hydroxyhexadecanoyl-CoA ⇌ H2O + Trans-Hexadec-2-enoyl-CoA | cytosol | 4.2.1.74 | G_ST2782287678 or ST2782288701 or ST2782291956 or ST2782292073 or ST2782292137 or ST2782292494 or ST2782293035 or ST2782294203 | -
Acetyl-CoA C-acetyltransferase | 2 Acetyl-CoA ⇌ Acetoacetyl-CoA + CoA | cytosol | 2.3.1.9 | G_ST2782288148 or ST2782288215 or ST2782289235 or ST2782291566 or ST2782292433 or ST2782293036 or ST2782293974 | -
3-hydroxyacyl-CoA dehydrogenase (acetoacetyl-CoA) | Acetoacetyl-CoA + H+ + NADH ⇌ (S)-3-Hydroxybutanoyl-CoA + NAD+ | cytosol | 1.1.1.35 | G_ST2782292073 or ST2782292419 or ST2782293035 or ST2782293302 | -
3-hydroxyacyl-CoA dehydrogenase (acetoacetyl-CoA) | (S)-3-Hydroxybutanoyl-CoA + NAD+ → Acetoacetyl-CoA + H+ + NADH | cytosol | 1.1.1.35 | G_ST2782287678 or ST2782292073 or ST2782293035 | -
3-ketoacyl-CoA thiolase | Acetoacetyl-CoA + CoA → 2 Acetyl-CoA | cytosol | 2.3.1.9 | G_ST2782290117 or ST2782291566 or ST2782293036 | -
Acetyl-CoA C-acyltransferase (butanoyl-CoA) (r) | Acetyl-CoA + Butanoyl-CoA ⇌ 3-Oxohexanoyl-CoA + CoA | cytosol | 2.3.1.9 | G_ST2782288148 or ST2782289235 or ST2782290117 or ST2782291566 or ST2782293036 | -
3-hydroxyacyl-CoA dehydrogenase (3-oxohexanoyl-CoA) | 3-Oxohexanoyl-CoA + H+ + NADH ⇌ (S)-3-Hydroxyhexanoyl-CoA + NAD+ | cytosol | 1.1.1.35 | G_ST2782292073 or ST2782292419 or ST2782293035 or ST2782293302 | -
3-hydroxyacyl-CoA dehydrogenase (3-oxohexanoyl-CoA) | (S)-3-Hydroxyhexanoyl-CoA + NAD+ → 3-Oxohexanoyl-CoA + H+ + NADH | cytosol | 1.1.1.35 | G_ST2782292073 or ST2782293035 | -
Acetyl-CoA C-acyltransferase (hexanoyl-CoA) (r) | Acetyl-CoA + Hexanoyl-CoA (n-C6:0CoA) ⇌ 3-Oxooctanoyl-CoA + CoA | cytosol | 2.3.1.9 | G_ST2782288148 or ST2782289235 or ST2782290117 or ST2782291566 or ST2782293036 | -
3-hydroxyacyl-CoA dehydrogenase (3-oxooctanoyl-CoA) | 3-Oxooctanoyl-CoA + H+ + NADH ⇌ (S)-3-Hydroxyoctanoyl-CoA + NAD+ | cytosol | 1.1.1.35 | G_ST2782292073 or ST2782292419 or ST2782293035 or ST2782293302 | -
3-hydroxyacyl-CoA dehydrogenase (3-oxooctanoyl-CoA) | (S)-3-Hydroxyoctanoyl-CoA + NAD+ → 3-Oxooctanoyl-CoA + H+ + NADH | cytosol | 1.1.1.35 | G_ST2782292073 or ST2782293035 | -
Acetyl-CoA C-acyltransferase (octanoyl-CoA) (r) | Acetyl-CoA + Octanoyl-CoA (n-C8:0CoA) ⇌ 3-Oxodecanoyl-CoA + CoA | cytosol | 2.3.1.9 | G_ST2782288148 or ST2782289235 or ST2782290117 or ST2782291566 or ST2782293036 | -
3-hydroxyacyl-CoA dehydrogenase (3-oxodecanoyl-CoA) | 3-Oxodecanoyl-CoA + H+ + NADH ⇌ (S)-3-Hydroxydecanoyl-CoA + NAD+ | cytosol | 1.1.1.35 | G_ST2782292073 or ST2782292419 or ST2782293035 or ST2782293302 | -
3-hydroxyacyl-CoA dehydratase (3-hydroxydecanoyl-CoA) | (S)-3-Hydroxydecanoyl-CoA ⇌ Trans-Dec-2-enoyl-CoA + H2O | cytosol | 4.2.1.74 | G_ST2782287678 or ST2782288701 or ST2782291956 or ST2782292073 or ST2782292137 or ST2782292494 or ST2782293035 or ST2782294203 | -
Acyl-CoA dehydrogenase (decanoyl-CoA) | Decanoyl-CoA (n-C10:0CoA) + FAD ⇌ Trans-Dec-2-enoyl-CoA + FADH2 | cytosol | 1.3.99.3 | G_ST2782288551 or ST2782290083 or ST2782290496 or ST2782291175 or ST2782292952 or ST2782294188 | -
3-hydroxyacyl-CoA dehydrogenase (3-oxodecanoyl-CoA) | (S)-3-Hydroxydecanoyl-CoA + NAD+ → 3-Oxodecanoyl-CoA + H+ + NADH | cytosol | 1.1.1.35 | G_ST2782292073 or ST2782293035 | -
Acetyl-CoA C-acyltransferase (dodecanoyl-CoA) (r) | Acetyl-CoA + Dodecanoyl-CoA (n-C12:0CoA) ⇌ 3-Oxotetradecanoyl-CoA + CoA | cytosol | 2.3.1.9 | G_ST2782288148 or ST2782289235 or ST2782291566 or ST2782293036 | -
3-hydroxyacyl-CoA dehydrogenase (3-oxotetradecanoyl-CoA) | 3-Oxotetradecanoyl-CoA + H+ + NADH ⇌ (S)-3-Hydroxytetradecanoyl-CoA + NAD+ | cytosol | 1.1.1.35 | G_ST2782292073 or ST2782292419 or ST2782293035 or ST2782293302 | -
3-hydroxyacyl-CoA dehydrogenase (3-oxotetradecanoyl-CoA) | (S)-3-Hydroxytetradecanoyl-CoA + NAD+ → 3-Oxotetradecanoyl-CoA + H+ + NADH | cytosol | 1.1.1.35 | G_ST2782292073 or ST2782293035 | -
Acetyl-CoA C-acyltransferase (tetradecanoyl-CoA) (r) | Acetyl-CoA + Tetradecanoyl-CoA (n-C14:0CoA) ⇌ 3-Oxohexadecanoyl-CoA + CoA | cytosol | 2.3.1.9 | G_ST2782288148 or ST2782289235 or ST2782290117 or ST2782291566 or ST2782293036 | -
3-hydroxyacyl-CoA dehydrogenase (3-oxohexadecanoyl-CoA) | 3-Oxohexadecanoyl-CoA + H+ + NADH ⇌ (S)-3-Hydroxyhexadecanoyl-CoA + NAD+ | cytosol | 1.1.1.35 | G_ST2782292073 or ST2782292419 or ST2782293035 or ST2782293302 | -
3-hydroxyacyl-CoA dehydrogenase (3-oxohexadecanoyl-CoA) | (S)-3-Hydroxyhexadecanoyl-CoA + NAD+ → 3-Oxohexadecanoyl-CoA + H+ + NADH | cytosol | 1.1.1.35 | G_ST2782292073 or ST2782293035 | -
Acetyl-CoA acyltransferase (hexadecanoyl-CoA), (r) | 3-Oxooctadecanoyl-CoA + CoA ⇌ Acetyl-CoA + Palmitoyl-CoA (n-C16:0CoA) | cytosol | - | G_ST2782288148 or ST2782289235 or ST2782290117 or ST2782291566 or ST2782293036 | -
Acetyl-CoA carboxylase | Acetyl-CoA + ATP + Bicarbonate → ADP + H+ + Malonyl-CoA + Phosphate | cytosol | 6.4.1.2 | G_ST2782286694 or ST2782293579 or (G_ST2782286694 and ST2782289409) | -
Malonyl-CoA-ACP transacylase | Acyl carrier protein + Malonyl-CoA ⇌ CoA + Malonyl-[acyl-carrier protein] | cytosol | 2.3.1.86 | G_ST2782289372 or ST2782289374 or ST2782291679 | -
Fatty acid biosynthesis (n-C12:0) | Acetoacetyl-ACP + 14 H+ + 4 Malonyl-[acyl-carrier protein] + 10 NADPH → 4 Acyl carrier protein + 4 CO2 + Dodecanoyl-ACP (n-C12:0ACP) + 5 H2O + 10 NADP+ | cytosol | - | G_ST2782293596 or (G_ST2782289375 and ST2782293596) | -
Acetyl-CoA ACP transacylase | Acyl carrier protein + Acetyl-CoA ⇌ Acetyl-ACP + CoA | cytosol | 2.3.1.86 | G_ST2782289374 or ST2782289375 or ST2782291679 or ST2782293400 or ST2782295295 | -
Beta-ketoacyl-ACP synthase | Acetyl-ACP + H+ + Malonyl-[acyl-carrier protein] → Acyl carrier protein + Acetoacetyl-ACP + CO2 | cytosol | 2.3.1.86 | G_ST2782289375 or ST2782293400 | -
Fatty acid biosynthesis (n-C14:0) | Acetoacetyl-ACP + 17 H+ + 5 Malonyl-[acyl-carrier protein] + 12 NADPH → 5 Acyl carrier protein + 5 CO2 + 6 H2O + Myristoyl-ACP (n-C14:0ACP) + 12 NADP+ | cytosol | - | G_ST2782293596 or ST2782294341 or (G_ST2782289375 and ST2782293596) | -
Fatty acid biosynthesis (n-C14:1) | Acetoacetyl-ACP + 16 H+ + 5 Malonyl-[acyl-carrier protein] + 11 NADPH → 5 Acyl carrier protein + 5 CO2 + 6 H2O + 11 NADP+ + Cis-tetradec-7-enoyl-[acyl-carrier protein] (n-C14:1) | cytosol | - | ST2782293596 | -
Fatty acid biosynthesis (n-C16:0) | Acetoacetyl-ACP + 20 H+ + 6 Malonyl-[acyl-carrier protein] + 14 NADPH → 6 Acyl carrier protein + 6 CO2 + 7 H2O + 14 NADP+ + Palmitoyl-ACP (n-C16:0ACP) | cytosol | - | G_ST2782293596 or ST2782294341 or (G_ST2782289375 and ST2782293596) | -
Fatty acid biosynthesis (n-C16:1) | Acetoacetyl-ACP + 19 H+ + 6 Malonyl-[acyl-carrier protein] + 13 NADPH → 6 Acyl carrier protein + 6 CO2 + 7 H2O + Cis-hexadec-9-enoyl-[acyl-carrier protein] (n-C16:1) + 13 NADP+ | cytosol | - | ST2782293596 | -
Fatty acid biosynthesis (n-C18:1) | Acetoacetyl-ACP + 22 H+ + 7 Malonyl-[acyl-carrier protein] + 15 NADPH → 7 Acyl carrier protein + 7 CO2 + 8 H2O + 15 NADP+ + Cis-octadec-11-enoyl-[acyl-carrier protein] (n-C18:1) | cytosol | - | G_ST2782294341 or (G_ST2782289375 and ST2782293596) | -
3-hydroxy-myristoyl-ACP synthesis | Dodecanoyl-ACP (n-C12:0ACP) + 2 H+ + Malonyl-[acyl-carrier protein] + NADPH → (R)-3-Hydroxytetradecanoyl-[acyl-carrier protein] + Acyl carrier protein + CO2 + NADP+ | cytosol | - | G_ST2782289375 or ST2782293596 or (G_ST2782288168 and ST2782289375) or (G_ST2782288444 and ST2782289375) or (G_ST2782289375 and ST2782293596) | -
Beta-ketoacyl-ACP synthase (2) | Acetyl-CoA + H+ + Malonyl-[acyl-carrier protein] → Acetoacetyl-ACP + CO2 + CoA | cytosol | 2.3.1.180 | G_ST2782289375 or ST2782293400 or ST2782295295 | -
Malonyl-ACP decarboxylase | H+ + Malonyl-[acyl-carrier protein] → Acetyl-ACP + CO2 | cytosol | 4.1.1.87 | G_ST2782289375 or ST2782293400 | -
Acetyl-CoA C-acyltransferase (decanoyl-CoA) (r) | 3-Oxododecanoyl-CoA + CoA → Acetyl-CoA + Decanoyl-CoA (n-C10:0CoA) | cytosol | 2.3.1.9 | G_ST2782288148 or ST2782289235 or ST2782291566 or ST2782293036 | -
3-hydroxyacyl-CoA dehydrogenase (3-oxododecanoyl-CoA) | 3-Oxododecanoyl-CoA + H+ + NADH ⇌ (S)-3-Hydroxydodecanoyl-CoA + NAD+ | cytosol | 1.1.1.35 | G_ST2782292073 or ST2782292419 or ST2782293035 or ST2782293302 | -
3-hydroxyacyl-CoA dehydrogenase (3-oxododecanoyl-CoA) | (S)-3-Hydroxydodecanoyl-CoA + NAD+ → 3-Oxododecanoyl-CoA + H+ + NADH | cytosol | 1.1.1.35 | G_ST2782292073 or ST2782293035 | -
3-hydroxyacyl-CoA dehydrogenase (3-oxooctadecanoyl-CoA), peroxisomal | 3-Oxooctadecanoyl-CoA + H+ + NADH ⇌ (S)-3-Hydroxyoctadecanoyl-CoA + NAD+ | cytosol | 1.1.1.35 | G_ST2782292073 or ST2782292419 or ST2782293035 or ST2782293302 | -
3-hydroxyacyl-CoA dehydrogenase (3-oxooctadecanoyl-CoA) | (S)-3-Hydroxyoctadecanoyl-CoA + NAD+ → 3-Oxooctadecanoyl-CoA + H+ + NADH | cytosol | 1.1.1.35 | G_ST2782292073 or ST2782293035 | -

Genes: G_ST2782288148, ST2782288215, ST2782289235, ST2782291566, ST2782292433, ST2782293036, ST2782293974, ST2782290117, G_ST2782286694, ST2782293579, ST2782289409, G_ST2782288551, ST2782290083, ST2782290496, ST2782291175, ST2782292952, ST2782293296, ST2782294188, G_ST2782289374, ST2782289375, ST2782291679, ST2782293400, ST2782295295, G_ST2782293596, G_ST2782289375, ST2782293596, ST2782294341, G_ST2782294341, G_ST2782287678, ST2782292073, ST2782292137, ST2782292494, ST2782294203, ST2782291956, ST2782293035, ST2782288701, G_ST2782292073, ST2782292419, ST2782293302, G_ST2782288168, G_ST2782288444, G_ST2782290117, G_ST2782289372, ST2782289374